Amino sugar and nucleotide sugar metabolism - Mycobacterium sp. MS1601
KEGG pathway myw00520
Organism: Mycobacterium sp. MS1601 (Prokaryotes > Bacteria > Actinomycetota > Mycobacterium)
Projected from a reference pathway through KEGG orthologs, so not all of it need apply to this organism.
Class: Metabolism > Glycan biosynthesis and metabolism

## UDP-MurNAc biosynthesis, Fru-6P => UDP-MurNAc (module M00995, complete in this genome)
1. D-Fructose 6-phosphate => D-Glucosamine 6-phosphate. L-Glutamine + D-Fructose 6-phosphate <=> L-Glutamate + D-Glucosamine 6-phosphate (R00768, EC 2.6.1.16). Catalysed by glutamine---fructose-6-phosphate transaminase (isomerizing): BVC93_03530, BVC93_09020.
2. D-Glucosamine 6-phosphate <=> alpha-D-Glucosamine 1-phosphate. alpha-D-Glucosamine 1-phosphate <=> D-Glucosamine 6-phosphate (R02060, EC 5.4.2.10). Catalysed by phosphoglucosamine mutase: BVC93_03595.
3. alpha-D-Glucosamine 1-phosphate => N-Acetyl-alpha-D-glucosamine 1-phosphate. Acetyl-CoA + alpha-D-Glucosamine 1-phosphate <=> CoA + N-Acetyl-alpha-D-glucosamine 1-phosphate (R05332, EC 2.3.1.157). Catalysed by bifunctional UDP-N-acetylglucosamine pyrophosphorylase / glucosamine-1-phosphate N-acetyltransferase: BVC93_17170.
4. N-Acetyl-alpha-D-glucosamine 1-phosphate => UDP-N-acetyl-alpha-D-glucosamine. UTP + N-Acetyl-alpha-D-glucosamine 1-phosphate <=> Diphosphate + UDP-N-acetyl-alpha-D-glucosamine (R00416, EC 2.7.7.23). Catalysed by bifunctional UDP-N-acetylglucosamine pyrophosphorylase / glucosamine-1-phosphate N-acetyltransferase: BVC93_17170.
5. UDP-N-acetyl-alpha-D-glucosamine => UDP-N-acetyl-3-(1-carboxyvinyl)-D-glucosamine. Phosphoenolpyruvate + UDP-N-acetyl-alpha-D-glucosamine <=> UDP-N-acetyl-3-(1-carboxyvinyl)-D-glucosamine + Orthophosphate (R00660, EC 2.5.1.7). Catalysed by UDP-N-acetylglucosamine 1-carboxyvinyltransferase: BVC93_19670.
6. UDP-N-acetyl-3-(1-carboxyvinyl)-D-glucosamine => UDP-N-acetylmuramate. UDP-N-acetylmuramate + NAD+ <=> UDP-N-acetyl-3-(1-carboxyvinyl)-D-glucosamine + NADH + H+ (R03191, EC 1.3.1.98). Catalysed by UDP-N-acetylmuramate dehydrogenase: BVC93_05700. Alternatively: UDP-N-acetylmuramate + NADP+ <=> UDP-N-acetyl-3-(1-carboxyvinyl)-D-glucosamine + NADPH + H+ (R03192, EC 1.3.1.98). Catalysed by UDP-N-acetylmuramate dehydrogenase: BVC93_05700.

## UDP-Glc biosynthesis, Glc => UDP-Glc (module M00549, complete in this genome)
1. alpha-D-Glucose => alpha-D-Glucose 6-phosphate. ATP + alpha-D-Glucose <=> ADP + alpha-D-Glucose 6-phosphate (R01786, EC 2.7.1.2). Catalysed by glucokinase: BVC93_04590. Alternatively: Polyphosphate + alpha-D-Glucose <=> Polyphosphate + alpha-D-Glucose 6-phosphate (R02189, EC 2.7.1.63). Catalysed by polyphosphate glucokinase: BVC93_29610.
2. alpha-D-Glucose 6-phosphate <=> D-Glucose 1-phosphate. D-Glucose 1-phosphate <=> alpha-D-Glucose 6-phosphate (R00959, EC 5.4.2.2). Catalysed by phosphoglucomutase: BVC93_00875.
3. D-Glucose 1-phosphate <=> UDP-glucose. UTP + D-Glucose 1-phosphate <=> Diphosphate + UDP-glucose (R00289, EC 2.7.7.9). Catalysed by UTP--glucose-1-phosphate uridylyltransferase: BVC93_06370.

## GDP-Man biosynthesis, Fru-6P => GDP-Man (module M01000, complete in this genome)
1. D-Fructose 6-phosphate <=> D-Mannose 6-phosphate. D-Mannose 6-phosphate <=> D-Fructose 6-phosphate (R00772, EC 5.3.1.8). Catalysed by mannose-6-phosphate isomerase: BVC93_02260.
2. D-Mannose 6-phosphate <=> D-Mannose 1-phosphate (R01818, EC 5.4.2.8). Catalysed by phosphomannomutase: BVC93_02270, BVC93_02870.
3. D-Mannose 1-phosphate <=> GDP-mannose. GTP + D-Mannose 1-phosphate <=> Diphosphate + GDP-mannose (R00885, EC 2.7.7.13). Catalysed by mannose-1-phosphate guanylyltransferase: BVC93_02305.

## UDP-Gal biosynthesis, Gal => UDP-Gal (module M00554, complete in this genome)
1. alpha-D-Galactose => alpha-D-Galactose 1-phosphate. ATP + alpha-D-Galactose <=> ADP + alpha-D-Galactose 1-phosphate (R01092, EC 2.7.1.6). Catalysed by galactokinase: BVC93_13925.
2. alpha-D-Galactose 1-phosphate <=> UDP-alpha-D-galactose. UDP-glucose + alpha-D-Galactose 1-phosphate <=> D-Glucose 1-phosphate + UDP-alpha-D-galactose (R00955, EC 2.7.7.12). Catalysed by UDPglucose--hexose-1-phosphate uridylyltransferase: BVC93_13930.

## UDP-Galf biosynthesis, UDP-Glc => UDP-Galf (module M01004, complete in this genome)
1. UDP-glucose <=> UDP-alpha-D-galactose (R00291, EC 5.1.3.2). Catalysed by UDP-glucose 4-epimerase: BVC93_05615, BVC93_09010, BVC93_09790.
2. UDP-alpha-D-galactose <=> UDP-alpha-D-galactofuranose (R00505, EC 5.4.99.9). Catalysed by UDP-galactopyranose mutase: BVC93_11155.

## Further reactions
- UDP-glucose => UDP-glucuronate. UDP-glucose + H2O + 2 NAD+ <=> UDP-glucuronate + 2 NADH + 2 H+ (R00286, EC 1.1.1.22). Catalysed by UDPglucose 6-dehydrogenase: BVC93_04695, BVC93_16095.
- D-Glucosamine 6-phosphate => D-Fructose 6-phosphate. D-Glucosamine 6-phosphate + H2O <=> D-Fructose 6-phosphate + Ammonia (R00765, EC 3.5.99.6). Catalysed by glucosamine-6-phosphate deaminase: BVC93_21470, BVC93_27395.
- Chitobiose => N-Acetyl-D-glucosamine. Chitobiose + H2O <=> 2 N-Acetyl-D-glucosamine (R00022, EC 3.2.1.52). Catalysed by beta-N-acetylhexosaminidase: BVC93_15460.
- alpha-D-Glucose 6-phosphate <=> beta-D-Fructose 6-phosphate (R02740, EC 5.3.1.9). Catalysed by glucose-6-phosphate isomerase: BVC93_06625.
- alpha-D-Glucose 6-phosphate <=> D-Fructose 6-phosphate (R13199, EC 5.3.1.9). Catalysed by glucose-6-phosphate isomerase: BVC93_06625.
- D-Glucose 1-phosphate <=> ADP-glucose. ATP + D-Glucose 1-phosphate <=> Diphosphate + ADP-glucose (R00948, EC 2.7.7.27). Catalysed by glucose-1-phosphate adenylyltransferase: BVC93_18515.
- D-Glucose 1-phosphate <=> CDP-glucose. CTP + D-Glucose 1-phosphate <=> Diphosphate + CDP-glucose (R00956, EC 2.7.7.33). Catalysed by glucose-1-phosphate cytidylyltransferase: BVC93_05100.
- D-Glucose 1-phosphate => dTDP-glucose. dTTP + D-Glucose 1-phosphate <=> Diphosphate + dTDP-glucose (R02328, EC 2.7.7.24). Catalysed by glucose-1-phosphate thymidylyltransferase: BVC93_16110, BVC93_25435.
- UDP-L-arabinose <=> UDP-L-arabinofuranose (R09009, EC 5.4.99.9). Catalysed by UDP-galactopyranose mutase: BVC93_11155.
- D-Fructose => D-Fructose 6-phosphate. ATP + D-Fructose <=> ADP + D-Fructose 6-phosphate (R00760, EC 2.7.1.4). Catalysed by fructokinase: BVC93_06870.

## Compounds on the reference map, across all species
UDP-glucose; D-Glucose; UDP-N-acetyl-alpha-D-glucosamine; UDP-alpha-D-galactose; D-Fructose 6-phosphate; D-Fructose; GDP-mannose; D-Glucose 1-phosphate; N-Acetyl-D-glucosamine; D-Mannose; UDP-glucuronate; D-Xylose; UDP-D-xylose; D-Glucuronate; UDP-N-acetyl-D-galactosamine; D-Arabinose; L-Arabinose; alpha-D-Glucose; D-Mannose 6-phosphate; GDP-L-fucose; D-Glucosamine; D-Galacturonate; D-Glucosamine 6-phosphate; N-Acetyl-D-glucosamine 6-phosphate; GDP-glucose; alpha-D-Galactose 1-phosphate; Chitin; ADP-glucose; CDP-glucose; UDP-D-galacturonate; D-Mannose 1-phosphate; N-Acetyl-D-mannosamine; alpha-D-Glucose 6-phosphate; Pectin; Chitosan; dTDP-glucose; UDP-L-arabinose; GDP-D-mannuronate; alpha-D-Galactose; L-Fucose; UDP-N-acetylmuramate; N-Acetyl-D-galactosamine; UDP-N-acetyl-D-mannosamine; UDP-apiose; Chitobiose; D-Galactosamine; GDP-L-galactose; 1,4-beta-D-Xylan; Arabinan; N-Acetylmuramate; L-Fucose 1-phosphate; UDP-alpha-D-galactofuranose; alpha-D-Xylose 1-phosphate; beta-L-Arabinose 1-phosphate; 1-Phospho-alpha-D-galacturonate; N-Acetyl-D-mannosamine 6-phosphate; N-Acetyl-alpha-D-glucosamine 1-phosphate; UDP-N-acetyl-3-(1-carboxyvinyl)-D-glucosamine; D-Glucuronate 1-phosphate; D-Glucosaminide; alpha-D-Glucosamine 1-phosphate; N-Acetyl-D-galactosamine 6-phosphate; D-Galactosamine 6-phosphate; UDP-6-sulfoquinovose; GDP-L-gulose; alpha-D-Arabinopyranose 1-phosphate; N-Acetylmuramic acid 6-phosphate; GDP-D-arabinopyranose; N-Acetyl-alpha-D-galactosamine 1-phosphate; UDP-L-arabinofuranose; 1,6-Anhydro-N-acetyl-beta-muramate; N-Acetylmuramic acid alpha-1-phosphate; alpha-D-Galactosamine 1-phosphate

## Modules complete in this genome
- UDP-Glc biosynthesis, Glc => UDP-Glc (M00549)
- UDP-Gal biosynthesis, Gal => UDP-Gal (M00554)
- UDP-GlcNAc biosynthesis, prokaryotes, Fru-6P => UDP-GlcNAc (M00909)
- UDP-MurNAc biosynthesis, Fru-6P => UDP-MurNAc (M00995)
- UDP-Galf biosynthesis, UDP-Glc => UDP-Galf (M01004)
- GDP-Man biosynthesis, Fru-6P => GDP-Man (M01000)

## Related pathways
- Glycolysis / Gluconeogenesis; Pentose and glucuronate interconversions; Fructose and mannose metabolism; Galactose metabolism; Ascorbate and aldarate metabolism; Starch and sucrose metabolism; Streptomycin biosynthesis; Polyketide sugar unit biosynthesis; Acarbose and validamycin biosynthesis; Biosynthesis of various nucleotide sugars; Peptidoglycan biosynthesis
